AGORA2 Raoultella ornithinolytica B6: Pentose and glucuronate interconversions
Organism: Raoultella ornithinolytica B6
18 reactions and 23 genes.

1. 2,5-dioxopentanoate:NADP+ 5-oxidoreductase, EC 1.2.1.3, 1.2.1.26
   2,5-Dioxopentanoate + H2O + NADP+ ⇌ 2-Oxoglutarate + 2 H+ + NADPH  (cytosol)
   Genes: BN1645_RS16675

2. arabinose-5-phosphate isomerase, EC 5.3.1.13
   D-ribulose 5-phosphate(2-) ⇌ D-Arabinose 5-phosphate  (cytosol)
   Genes: BN1645_RS22565 or BN1645_RS11775

3. D-arabitol dehydrogenase, EC 1.1.1.11
   D-Arabitol + NAD+ ⇌ H+ + NADH + D-xylulose  (cytosol)
   Genes: BN1645_RS01975

4. xylose isomerase, EC 5.3.1.5
   aldehydo-D-xylose ⇌ D-xylulose  (cytosol)
   Genes: BN1645_RS20930 or BN1645_RS17215

5. L-arabinitol:NADP oxidoreductase, EC 1.1.1.21
   L-arabinitol + NADP+ ⇌ L-arabinose + H+ + NADPH  (cytosol)
   Genes: BN1645_RS08815

6. L-arabinose isomerase, EC 5.3.1.4
   L-arabinose ⇌ L-Ribulose  (cytosol)
   Genes: BN1645_RS16125

7. altronate hydrolase, EC 4.2.1.7
   D-Altronate → 2-Dehydro-3-deoxy-D-gluconate + H2O  (cytosol)
   Genes: BN1645_RS20255 or BN1645_RS22970

8. 2-dehydro-3-deoxygluconokinase, EC 2.7.1.178, 2.7.1.45
   2-Dehydro-3-deoxy-D-gluconate + ATP → 2-Dehydro-3-deoxy-D-gluconate 6-phosphate + ADP + H+  (cytosol)
   Genes: BN1645_RS21190

9. glucuronate isomerase (D-glucuronate), EC 5.3.1.12
   D-glucuronate ⇌ D-Fructuronate  (cytosol)
   Genes: BN1645_RS22965 or BN1645_RS17165

10. Mannonate oxidoreductase, EC 1.1.1.57
   D-Mannonate + NAD+ ⇌ D-Fructuronate + H+ + NADH  (cytosol)
   Genes: BN1645_RS06625 or BN1645_RS01610

11. glucuronate isomerase (D-galacturonate), EC 5.3.1.12
   D-Galacturonate ⇌ D-Tagaturonate  (cytosol)
   Genes: BN1645_RS17165 or BN1645_RS22965

12. tagaturonate reductase, EC 1.1.1.58
   D-Altronate + NAD+ ⇌ H+ + NADH + D-Tagaturonate  (cytosol)
   Genes: BN1645_RS07110

13. 3-keto-L-gulonate 6-phosphate decarboxylase, EC 4.1.1.85
   3-keto-L-gulonate-6-phosphate + H+ → CO2 + L-Xylulose 5-phosphate  (cytosol)
   Genes: BN1645_RS17825

14. L-ribulose-5-phosphate 3-epimerase, EC 5.1.3.22, 5.-.-.-
   L-Ribulose 5-phosphate ⇌ L-Xylulose 5-phosphate  (cytosol)
   Genes: BN1645_RS17820

15. D-mannonate hydrolyase, EC 4.2.1.8
   D-Mannonate → 2-Dehydro-3-deoxy-D-gluconate + H2O  (cytosol)
   Genes: BN1645_RS17160 or BN1645_RS01615

16. L-ribulose-phosphate 4-epimerase, EC 5.1.3.4
   L-Ribulose 5-phosphate ⇌ D-xylulose 5-phosphate(2-)  (cytosol)
   Genes: BN1645_RS16130

17. ribitol dehydrogenase, EC 1.1.1.56
   NAD+ + D-ribitol ⇌ H+ + NADH + D-ribulose  (cytosol)
   Genes: BN1645_RS01960

18. Rhamnulokinase, EC 2.7.1.5
   ATP + L-xylulose ⇌ ADP + H+ + L-Xylulose 1-phosphate  (cytosol)
   Genes: BN1645_RS19595